One subsystem of AGORA2 Staphylococcus aureus subsp aureus CIG1835, a genome-scale metabolic model of Staphylococcus aureus subsp aureus CIG1835, version 2.01: 185 reactions and 151 genes (part 1 of 2).

1. 2-Oxobutanoate transport via proton symport, reversible
   2-Oxobutanoate [extracellular space] + H+ [extracellular space] <=> 2-Oxobutanoate [cytosol] + H+ [cytosol]

2. Acetaldehyde Reversible Transport
   Acetaldehyde [extracellular space] <=> Acetaldehyde [cytosol]

3. N-Acetyl-D-glucosamine transport via PEP:Pyr PTS, EC 2.7.1.69
   N-acetyl-D-glucosamine [extracellular space] + Phosphoenolpyruvate [cytosol] => N-acetyl-D-glucosamine 6-phosphate(2-) [cytosol] + Pyruvate [cytosol]
   Genes: unknown gene and DH60_RS09885 and (DH60_RS06535 or DH60_RS14165) and (DH60_RS14165 or DH60_RS06535)

4. N-acetylneuraminic acid uptake via ABC transporter
   N-acetylneuraminate [extracellular space] + ATP [cytosol] + H2O [cytosol] => N-acetylneuraminate [cytosol] + ADP [cytosol] + H+ [cytosol] + phosphate [cytosol]

5. R acetoin diffusion
   (R)-Acetoin [extracellular space] <=> (R)-Acetoin [cytosol]

6. acetate transporter
   Acetate [extracellular space] <=> Acetate [cytosol]

7. Adenosine Transport Cnt3
   Adenosine [extracellular space] + H+ [extracellular space] <=> Adenosine [cytosol] + H+ [cytosol]
   Genes: DH60_RS07510

8. 2-oxoglutarate reversible transport via symport
   2-Oxoglutarate [extracellular space] + H+ [extracellular space] <=> 2-Oxoglutarate [cytosol] + H+ [cytosol]
   Genes: DH60_RS05290

9. L-alanyl-L-aspartate transport via ABC system
   L-alanyl-L-aspartate [extracellular space] + ATP [cytosol] + H2O [cytosol] => ADP [cytosol] + L-alanyl-L-aspartate [cytosol] + H+ [cytosol] + phosphate [cytosol]
   Genes: (DH60_RS09440 or DH60_RS09420) or (DH60_RS09450 or DH60_RS09410) or (DH60_RS09415 or DH60_RS09435) or DH60_RS12300 or (DH60_RS09425 or DH60_RS06395 or DH60_RS09430)

10. L-alanyl-L-glutamine transport via ABC system
   L-alanyl-L-glutamine [extracellular space] + ATP [cytosol] + H2O [cytosol] => ADP [cytosol] + L-alanyl-L-glutamine [cytosol] + H+ [cytosol] + phosphate [cytosol]
   Genes: (DH60_RS09420 or DH60_RS09440) or (DH60_RS09450 or DH60_RS09410) or (DH60_RS09415 or DH60_RS09435) or DH60_RS12300 or (DH60_RS09430 or DH60_RS06395 or DH60_RS09425)

11. L-alanyl-L-glutamate transport via ABC system
   L-alanyl-L-glutamate [extracellular space] + ATP [cytosol] + H2O [cytosol] => ADP [cytosol] + L-alanyl-L-glutamate [cytosol] + H+ [cytosol] + phosphate [cytosol]
   Genes: (DH60_RS09440 or DH60_RS09420) or (DH60_RS09410 or DH60_RS09450) or (DH60_RS09415 or DH60_RS09435) or DH60_RS12300 or (DH60_RS09430 or DH60_RS06395 or DH60_RS09425)

12. L-alanylglycine transport via ABC system
   L-alanylglycine [extracellular space] + ATP [cytosol] + H2O [cytosol] => ADP [cytosol] + L-alanylglycine [cytosol] + H+ [cytosol] + phosphate [cytosol]
   Genes: (DH60_RS09420 or DH60_RS09440) or (DH60_RS09410 or DH60_RS09450) or (DH60_RS09435 or DH60_RS09415) or DH60_RS12300 or (DH60_RS09425 or DH60_RS06395 or DH60_RS09430)

13. L-alanyl-L-histidine transport via ABC system
   L-alanyl-L-histidine [extracellular space] + ATP [cytosol] + H2O [cytosol] => ADP [cytosol] + L-alanyl-L-histidine [cytosol] + H+ [cytosol] + phosphate [cytosol]
   Genes: (DH60_RS09420 or DH60_RS09440) or (DH60_RS09450 or DH60_RS09410) or (DH60_RS09435 or DH60_RS09415) or DH60_RS12300 or (DH60_RS09425 or DH60_RS06395 or DH60_RS09430)

14. L-alanyl-L-leucine transport via ABC system
   L-alanyl-L-leucine [extracellular space] + ATP [cytosol] + H2O [cytosol] => ADP [cytosol] + L-alanyl-L-leucine [cytosol] + H+ [cytosol] + phosphate [cytosol]
   Genes: (DH60_RS09440 or DH60_RS09420) or (DH60_RS09450 or DH60_RS09410) or (DH60_RS09435 or DH60_RS09415) or DH60_RS12300 or (DH60_RS06395 or DH60_RS09425 or DH60_RS09430)

15. Transport of Alanine via Pat4
   L-alanine [extracellular space] <=> L-alanine [cytosol]
   Genes: 931441.3.1628.peg or 931441.3.2007.peg

16. L-alanyl-L-threonine transport via ABC system
   L-alanyl-L-threonine [extracellular space] + ATP [cytosol] + H2O [cytosol] => ADP [cytosol] + L-alanyl-L-threonine [cytosol] + H+ [cytosol] + phosphate [cytosol]
   Genes: (DH60_RS09420 or DH60_RS09440) or (DH60_RS09410 or DH60_RS09450) or (DH60_RS09435 or DH60_RS09415) or DH60_RS12300 or (DH60_RS06395 or DH60_RS09425 or DH60_RS09430)

17. L-alanine transport in via proton symport
   L-alanine [extracellular space] + H+ [extracellular space] => L-alanine [cytosol] + H+ [cytosol]
   Genes: DH60_RS11245

18. Alanine-Sodium Symporter
   L-alanine [extracellular space] + Sodium [extracellular space] => L-alanine [cytosol] + Sodium [cytosol]
   Genes: DH60_RS09535

19. arbutin transport via PEP:Pyr PTS
   Arbutin [extracellular space] + Phosphoenolpyruvate [cytosol] => Arbutin 6-phosphate [cytosol] + Pyruvate [cytosol]
   Genes: unknown gene and DH60_RS09885 and unknown genes

20. L-arabinose transport via ABC system, EC 3.6.3.17
   L-arabinose [extracellular space] + ATP [cytosol] + H2O [cytosol] => ADP [cytosol] + L-arabinose [cytosol] + H+ [cytosol] + phosphate [cytosol]
   Genes: DH60_RS06280

21. L-arginine transport via ABC system, EC 3.6.3.21
   L-arginine [extracellular space] + ATP [cytosol] + H2O [cytosol] => ADP [cytosol] + L-arginine [cytosol] + H+ [cytosol] + phosphate [cytosol]
   Genes: 931441.3.2158_30.peg

22. Y+Lat2 Utilized Transport
   L-arginine [extracellular space] + Ornithine [cytosol] <=> L-arginine [cytosol] + Ornithine [extracellular space]
   Genes: 931441.3.1249.peg or 931441.3.161.peg

23. arsenobetaine transport in via ABC system
   Arsenobetaine [extracellular space] + ATP [cytosol] + H2O [cytosol] => ADP [cytosol] + Arsenobetaine [cytosol] + H+ [cytosol] + phosphate [cytosol]
   Genes: DH60_RS08525 and unknown genes

24. arsenobetaine transport in via proton symport
   Arsenobetaine [extracellular space] + H+ [extracellular space] <=> Arsenobetaine [cytosol] + H+ [cytosol]
   Genes: DH60_RS16595 or DH60_RS11210

25. arsenite transport via diffusion
   arsenite [extracellular space] <=> arsenite [cytosol]
   Genes: DH60_RS14385

26. Arsenate transport via permease
   arsenate [extracellular space] <=> arsenate [cytosol]
   Genes: DH60_RS14385

27. L-aspartate reversible transport via proton symport
   L-aspartate [extracellular space] + H+ [extracellular space] <=> L-aspartate [cytosol] + H+ [cytosol]
   Genes: DH60_RS11900

28. Biotin transport via ABC system
   ATP [cytosol] + Biotin [extracellular space] + H2O [cytosol] => ADP [cytosol] + Biotin [cytosol] + H+ [cytosol] + phosphate [cytosol]
   Genes: 931441.3.2551_16.peg

29. Benzamide transport via proton symport
   Benzamide [extracellular space] + H+ [extracellular space] <=> Benzamide [cytosol] + H+ [cytosol]

30. beta-glucuronidase reaction product export Benzoate
   benzoate [cytosol] => benzoate [extracellular space]

31. Calcium transport via proton antiport, irreversible
   calcium(2+) [extracellular space] + H+ [cytosol] => calcium(2+) [cytosol] + H+ [extracellular space]

32. cadmium transport out via ABC system, EC 3.6.3.3, 3.6.3.46
   ATP [cytosol] + Cadmium [cytosol] + H2O [cytosol] => ADP [cytosol] + Cadmium [extracellular space] + H+ [cytosol] + phosphate [cytosol]
   Genes: DH60_RS04625

33. L-cysteinylglycine transport via ABC system
   ATP [cytosol] + L-cysteinylglycine [extracellular space] + H2O [cytosol] => ADP [cytosol] + L-cysteinylglycine [cytosol] + H+ [cytosol] + phosphate [cytosol]
   Genes: (DH60_RS09440 or DH60_RS09420) or (DH60_RS09410 or DH60_RS09450) or (DH60_RS09415 or DH60_RS09435) or DH60_RS12300 or (DH60_RS09430 or DH60_RS06395 or DH60_RS09425)

34. choline transport via ABC system
   ATP [cytosol] + Choline [extracellular space] + H2O [cytosol] => ADP [cytosol] + Choline [cytosol] + H+ [cytosol] + phosphate [cytosol]
   Genes: (DH60_RS12205 and DH60_RS12200 and DH60_RS12195 and DH60_RS12210) or DH60_RS08530

35. choline transport via proton symport, reversible
   Choline [extracellular space] + H+ [extracellular space] <=> Choline [cytosol] + H+ [cytosol]
   Genes: DH60_RS04905

36. Choline ABC transport
   ATP [cytosol] + Choline sulfate [extracellular space] + H2O [cytosol] => ADP [cytosol] + Choline sulfate [cytosol] + H+ [cytosol] + phosphate [cytosol]
   Genes: DH60_RS12210 and DH60_RS12205 and DH60_RS12200 and DH60_RS12195

37. CO2 Transporter via Diffusion
   CO2 [extracellular space] <=> CO2 [cytosol]

38. cobalt transport in/out via permease (no H+)
   Co2+ [cytosol] <=> Co2+ [extracellular space]
   Genes: DH60_RS11710 or DH60_RS11870

39. L-carnitine transport via ABC system
   ATP [cytosol] + L-Carnitine [extracellular space] + H2O [cytosol] => ADP [cytosol] + L-Carnitine [cytosol] + H+ [cytosol] + phosphate [cytosol]
   Genes: DH60_RS12205 and DH60_RS12200 and DH60_RS12195 and DH60_RS12210

40. Crotono-betaine ABC transport
   ATP [cytosol] + crotonobetaine [extracellular space] + H2O [cytosol] => ADP [cytosol] + crotonobetaine [cytosol] + H+ [cytosol] + phosphate [cytosol]
   Genes: unknown gene and DH60_RS08525 and unknown gene

41. L-cysteine transport via ABC system, EC 3.6.3.21
   ATP [cytosol] + L-cysteine [extracellular space] + H2O [cytosol] => ADP [cytosol] + L-cysteine [cytosol] + H+ [cytosol] + phosphate [cytosol]
   Genes: DH60_RS12045

42. cytidine transport in via proton symport
   Cytidine [extracellular space] + H+ [extracellular space] => Cytidine [cytosol] + H+ [cytosol]
   Genes: DH60_RS07510

43. Cytidine Transport in via Sodium Symport
   Cytidine [extracellular space] + Sodium [extracellular space] => Cytidine [cytosol] + Sodium [cytosol]
   Genes: DH60_RS06775

44. diacetyl transport out via proton antiport
   Diacetyl [cytosol] + H+ [extracellular space] => Diacetyl [extracellular space] + H+ [cytosol]

45. deoxyadenosine transport in via proton symport reversible
   2-deoxyadenosine [extracellular space] + H+ [extracellular space] <=> 2-deoxyadenosine [cytosol] + H+ [cytosol]
   Genes: unknown gene and DH60_RS07510

46. D-Alanine Transport via Proton Symport
   D-alanine [extracellular space] + H+ [extracellular space] <=> D-alanine [cytosol] + H+ [cytosol]
   Genes: (DH60_RS14010 or DH60_RS12160) or DH60_RS11245 or (unknown gene and (DH60_RS12160 or DH60_RS14010))

47. deoxycytidine transport in via proton symport reversible
   Deoxycytidine [extracellular space] + H+ [extracellular space] <=> Deoxycytidine [cytosol] + H+ [cytosol]
   Genes: DH60_RS07510

48. Gemcitabine (2,2-difluorodeoxycytidine) Purine nucleoside ABC transporter
   ATP [cytosol] + Gemcitabine [extracellular space] + H2O [cytosol] => ADP [cytosol] + Gemcitabine [cytosol] + H+ [cytosol] + phosphate [cytosol]

49. 2,2-Difluorodeoxyuridine export
   2,2-Difluorodeoxyuridine [cytosol] => 2,2-Difluorodeoxyuridine [extracellular space]

50. deoxyguanosine transport in via proton symport
   Deoxyguanosine [extracellular space] + H+ [extracellular space] => Deoxyguanosine [cytosol] + H+ [cytosol]
   Genes: DH60_RS07510

51. deoxyinosine transport in via proton symport
   Deoxyinosine [extracellular space] + H+ [extracellular space] => Deoxyinosine [cytosol] + H+ [cytosol]
   Genes: DH60_RS07510

52. Deoxyribose transport via ABC system
   ATP [cytosol] + 2-deoxy-D-ribose [extracellular space] + H2O [cytosol] => ADP [cytosol] + 2-deoxy-D-ribose [cytosol] + H+ [cytosol] + phosphate [cytosol]
   Genes: DH60_RS06560 and unknown genes

53. d_Serine transport via proton symport
   H+ [extracellular space] + D-serine [extracellular space] <=> H+ [cytosol] + D-serine [cytosol]
   Genes: DH60_RS12160 or DH60_RS14010

54. deoxyuridine transport in via proton symport
   Deoxyuridine [extracellular space] + H+ [extracellular space] => Deoxyuridine [cytosol] + H+ [cytosol]
   Genes: DH60_RS07510

55. D-Lactate Transport via Proton Symport
   H+ [extracellular space] + D-lactate [extracellular space] <=> H+ [cytosol] + D-lactate [cytosol]

56. ethanol reversible transport via proton symport
   Ethanol [extracellular space] + H+ [extracellular space] <=> Ethanol [cytosol] + H+ [cytosol]

57. Fucose 1-phosphate transport via phosphate antiport
   L-Fucose 1-phosphate [extracellular space] + 2 phosphate [cytosol] <=> L-Fucose 1-phosphate [cytosol] + 2 phosphate [extracellular space]
   Genes: DH60_RS06320

58. iron (II) transport via ABC system
   ATP [cytosol] + Fe2+ [extracellular space] + H2O [cytosol] => ADP [cytosol] + Fe2+ [cytosol] + H+ [cytosol] + phosphate [cytosol]
   Genes: DH60_RS04750 or DH60_RS04585

59. iron (III) transport via ABC system, EC 3.6.3.30
   ATP [cytosol] + Fe3+ [extracellular space] + H2O [cytosol] => ADP [cytosol] + Fe3+ [cytosol] + H+ [cytosol] + phosphate [cytosol]

60. iron III transport
   Fe3+ [extracellular space] => Fe3+ [cytosol]
   Genes: DH60_RS06925 and DH60_RS06930

61. Ferrichrome transport via ABC module
   ATP [cytosol] + Ferrichrome [extracellular space] + H2O [cytosol] => ADP [cytosol] + Ferrichrome [cytosol] + H+ [cytosol] + phosphate [cytosol]
   Genes: (DH60_RS08590 and DH60_RS08595 and (DH60_RS08585 or DH60_RS08580)) or unknown genes and DH60_RS08175) or (DH60_RS16545 and DH60_RS16550) or (DH60_RS05695 or DH60_RS16555 or DH60_RS09660)

62. iron (III) dicitrate transport via ABC system
   ATP [cytosol] + 2 Citrate [extracellular space] + Fe3+ [extracellular space] + H2O [cytosol] => ADP [cytosol] + 2 Citrate [cytosol] + Fe3+ [cytosol] + H+ [cytosol] + phosphate [cytosol]
   Genes: DH60_RS07995

63. Folate Transport by ABCa11
   ATP [cytosol] + Folate [cytosol] + H2O [cytosol] => ADP [cytosol] + Folate [extracellular space] + H+ [cytosol] + phosphate [cytosol]
   Genes: 931441.3.2490_26.peg or 931441.3.2492_27.peg

64. formate transport in via proton symport
   Formate [extracellular space] + H+ [extracellular space] <=> Formate [cytosol] + H+ [cytosol]
   Genes: DH60_RS11990 or DH60_RS06735

65. D-fructose transport via PEP:Pyr PTS
   D-Fructose [extracellular space] + Phosphoenolpyruvate [cytosol] => D-Fructose 1-phosphate [cytosol] + Pyruvate [cytosol]
   Genes: DH60_RS08420 and unknown gene and DH60_RS09885 and DH60_RS08420 and DH60_RS08420

66. Glucose-6-phosphate transport via phosphate antiport
   D-Glucose 6-phosphate [extracellular space] + 2 phosphate [cytosol] => D-Glucose 6-phosphate [cytosol] + 2 phosphate [extracellular space]
   Genes: DH60_RS06320

67. Galactitol transport via PEP:Pyr PTS
   galactitol [extracellular space] + Phosphoenolpyruvate [cytosol] => Galactitol 1-phosphate [cytosol] + Pyruvate [cytosol]
   Genes: unknown gene and DH60_RS09885 and DH60_RS06445 and DH60_RS06440 and DH60_RS06435

68. D-galactose transport via ABC system, EC 3.6.3.17
   ATP [cytosol] + D-Galactose [extracellular space] + H2O [cytosol] => ADP [cytosol] + D-Galactose [cytosol] + H+ [cytosol] + phosphate [cytosol]

69. D-glucosamine transport via PEP:Pyr PTS
   D-Glucosamine [extracellular space] + Phosphoenolpyruvate [cytosol] => D-Glucosamine 6-phosphate [cytosol] + Pyruvate [cytosol]
   Genes: DH60_RS09885 and unknown gene

70. gbbtn[c] ABC transport
   ATP [cytosol] + gamma-butyrobetaine [extracellular space] + H2O [cytosol] => ADP [cytosol] + gamma-butyrobetaine [cytosol] + H+ [cytosol] + phosphate [cytosol]
   Genes: DH60_RS08525 and unknown genes

71. D-gluconate transport via proton symport, reversible
   D-gluconate [extracellular space] + H+ [extracellular space] <=> D-gluconate [cytosol] + H+ [cytosol]
   Genes: DH60_RS04360

72. D-glucose transport via ABC system, EC 3.6.3.17
   ATP [cytosol] + D-glucose [extracellular space] + H2O [cytosol] => ADP [cytosol] + D-glucose [cytosol] + H+ [cytosol] + phosphate [cytosol]
   Genes: DH60_RS06280

73. D-glucose transport via PEP:Pyr PTS
   D-glucose [extracellular space] + Phosphoenolpyruvate [cytosol] => D-Glucose 6-phosphate [cytosol] + Pyruvate [cytosol]
   Genes: ((DH60_RS04525 or DH60_RS12435 or DH60_RS06175) and (DH60_RS06175 or DH60_RS04525) and (DH60_RS04525 or DH60_RS06175)) or ((DH60_RS04525 or DH60_RS06175) and (DH60_RS04525 or DH60_RS12435 or DH60_RS06175) and (DH60_RS04525 or DH60_RS06175) and DH60_RS09885 and unknown gene) or (DH60_RS06420 and DH60_RS06420)

74. L-glutamine transport via ABC system, EC 3.6.3.21
   ATP [cytosol] + L-glutamine [extracellular space] + H2O [cytosol] => ADP [cytosol] + L-glutamine [cytosol] + H+ [cytosol] + phosphate [cytosol]
   Genes: 931441.3.2157_24.peg

75. L-glutamate transport via ABC system, EC 3.6.3.21
   ATP [cytosol] + L-glutamate [extracellular space] + H2O [cytosol] => ADP [cytosol] + L-glutamate [cytosol] + H+ [cytosol] + phosphate [cytosol]
   Genes: DH60_RS14810

76. L-glutamate transport via proton symport, reversible
   L-glutamate [extracellular space] + H+ [extracellular space] <=> L-glutamate [cytosol] + H+ [cytosol]
   Genes: DH60_RS11900

77. Glycyl-L-asparagine transport via ABC system
   ATP [cytosol] + Glycyl-L-asparagine [extracellular space] + H2O [cytosol] => ADP [cytosol] + Glycyl-L-asparagine [cytosol] + H+ [cytosol] + phosphate [cytosol]
   Genes: (DH60_RS09440 or DH60_RS09420) or (DH60_RS09410 or DH60_RS09450) or (DH60_RS09435 or DH60_RS09415) or DH60_RS12300 or (DH60_RS06395 or DH60_RS09425 or DH60_RS09430)

78. Glycyl-L-aspartate transport via ABC system
   ATP [cytosol] + Glycyl-L-aspartate [extracellular space] + H2O [cytosol] => ADP [cytosol] + Glycyl-L-aspartate [cytosol] + H+ [cytosol] + phosphate [cytosol]
   Genes: (DH60_RS09440 or DH60_RS09420) or (DH60_RS09450 or DH60_RS09410) or (DH60_RS09435 or DH60_RS09415) or DH60_RS12300 or (DH60_RS09425 or DH60_RS06395 or DH60_RS09430)

79. Glycine betaine transport via ABC system
   ATP [cytosol] + glycine betaine [extracellular space] + H2O [cytosol] => ADP [cytosol] + glycine betaine [cytosol] + H+ [cytosol] + phosphate [cytosol]
   Genes: (unknown gene and DH60_RS08525 and unknown gene) or DH60_RS08525

80. Glycine betaine transport via proton symport, reversible
   glycine betaine [extracellular space] + H+ [extracellular space] <=> glycine betaine [cytosol] + H+ [cytosol]
   Genes: DH60_RS11210 or DH60_RS16595

81. glycerol-3-phosphate transport in via proton symport irreversible
   Glycerol 3-phosphate [extracellular space] + H+ [extracellular space] => Glycerol 3-phosphate [cytosol] + H+ [cytosol]
   Genes: DH60_RS06890

82. Gly-Cys ABC transporter
   ATP [cytosol] + Gly-Cys [extracellular space] + H2O [cytosol] => ADP [cytosol] + Gly-Cys [cytosol] + H+ [cytosol] + phosphate [cytosol]
   Genes: (DH60_RS09440 or DH60_RS09420) or (DH60_RS09410 or DH60_RS09450) or (DH60_RS09435 or DH60_RS09415) or DH60_RS12300 or (DH60_RS09425 or DH60_RS06395 or DH60_RS09430)

83. Glycerol Transport via Channel
   Glycerol [cytosol] <=> Glycerol [extracellular space]
   Genes: DH60_RS10960

84. Glycyl-L-glutamine transport via ABC system
   ATP [cytosol] + Glycyl-L-glutamine [extracellular space] + H2O [cytosol] => ADP [cytosol] + Glycyl-L-glutamine [cytosol] + H+ [cytosol] + phosphate [cytosol]
   Genes: (DH60_RS09440 or DH60_RS09420) or (DH60_RS09450 or DH60_RS09410) or (DH60_RS09415 or DH60_RS09435) or DH60_RS12300 or (DH60_RS09430 or DH60_RS06395 or DH60_RS09425)

85. Glycyl-L-glutamate transport via ABC system
   ATP [cytosol] + Glycyl-L-glutamate [extracellular space] + H2O [cytosol] => ADP [cytosol] + Glycyl-L-glutamate [cytosol] + H+ [cytosol] + phosphate [cytosol]
   Genes: (DH60_RS09440 or DH60_RS09420) or (DH60_RS09410 or DH60_RS09450) or (DH60_RS09415 or DH60_RS09435) or DH60_RS12300 or (DH60_RS09425 or DH60_RS06395 or DH60_RS09430)

86. Transport of Glycylleucine by the Apical Pept1 Amino Acid Transporters
   Glycylleucine [extracellular space] + H+ [extracellular space] => Glycylleucine [cytosol] + H+ [cytosol]
   Genes: (DH60_RS09440 or DH60_RS09420) or (DH60_RS09410 or DH60_RS09450) or (DH60_RS09435 or DH60_RS09415) or DH60_RS12300 or (DH60_RS06395 or DH60_RS09425 or DH60_RS09430)

87. Glycyl-L-methionine transport via ABC system
   ATP [cytosol] + Glycyl-L-methionine [extracellular space] + H2O [cytosol] => ADP [cytosol] + Glycyl-L-methionine [cytosol] + H+ [cytosol] + phosphate [cytosol]
   Genes: (DH60_RS09420 or DH60_RS09440) or (DH60_RS09450 or DH60_RS09410) or (DH60_RS09435 or DH60_RS09415) or DH60_RS12300 or (DH60_RS06395 or DH60_RS09425 or DH60_RS09430)

Subsystem: Transport, extracellular